Bordetella_SEED_model (BioSystemsUM/merlinv4_paper): Streptomycin biosynthesis
Organism: an organism or community that the file does not name
6 reactions and 7 genes.
The model file names no subsystems; reactions are grouped by the subsystem or pathway that their identifiers have in BiGG, VMH, KEGG or MetaCyc, so a group may be only a fragment of its pathway.

1. 1D 1 Guanidino 3 amino 1 3 dideoxy scyllo inositol pyruvate aminotransferase (rxn02502_c0), EC 2.6.1.56
   Pyruvate + 1D-1-Guanidino-3-amino-1,3-dideoxy-scyllo-inositol <-> L-Alanine + 1D-1-Guanidino-1-deoxy-3-dehydro-scyllo-inositol  (cytosol_0)
   Genes: BP3685

2. 1D myo Inositol 3 phosphate phosphohydrolase (rxn00883_c0), EC 3.1.3.25
   H2O + Inositol 3-phosphate -> Phosphate + L-Inositol  (cytosol_0)
   Genes: BP2813 or BP1902

3. dTDP-6-deoxy-L-mannose:NADP+ 4-oxidoreductase (rxn02003_c0), EC 1.1.1.133
   NADP + dTDP-rhamnose <-> NADPH + H+ + dTDP-4-oxo-L-rhamnose  (cytosol_0)
   Genes: BP0108 or BP0108

4. dTDP-4-dehydro-6-deoxy-D-glucose 3,5-epimerase (rxn02000_c0), EC 5.1.3.13
   dTDP-4-oxo-6-deoxy-D-glucose <-> dTDP-4-oxo-L-rhamnose  (cytosol_0)
   Genes: BP0107

5. dTTP:alpha-D-glucose-1-phosphate thymidylyltransferase (rxn01675_c0), EC 2.7.7.24
   Glucose-1-phosphate + TTP -> PPi + dTDPglucose  (cytosol_0)
   Genes: unknown gene

6. dTDPglucose 4,6-hydro-lyase (rxn01997_c0), EC 4.2.1.46
   dTDPglucose -> H2O + dTDP-4-oxo-6-deoxy-D-glucose  (cytosol_0)
   Genes: BP0665 or BP0109

Genes: BP0107, BP0665, BP0109, BP3685, BP2813, BP1902, BP0108